Transport, Vacuolar in an organism or community that the file does not name
Subsystem of wt_unconstrained (babakml/FBA_perturbation), a genome-scale metabolic model of an organism or community that the file does not name. It holds 7 reactions and 6 genes.
The model file names no subsystems; reactions are grouped by the subsystem or pathway that their identifiers have in BiGG, VMH, KEGG or MetaCyc, so a group may be only a fragment of its pathway.

1. L-tyrosine transport in/out via proton symport (TYRt6)
   H+ [extracellular space] + L-Tyrosine [extracellular space] <=> H+ [cytosol] + L-Tyrosine [cytosol]
   Genes: EF0636

2. L-isoeucine transport in/out via proton symport (ILEt6)
   L-Isoleucine [extracellular space] + H+ [extracellular space] <=> H+ [cytosol] + L-Isoleucine [cytosol]
   Genes: EF0243 or (EF1255 and EF1254) or EF0179

3. L-asparagine transport in/out via proton symport (ASNt6)
   H+ [extracellular space] + L-Asparagine [extracellular space] <=> L-Asparagine [cytosol] + H+ [cytosol]
   Genes: unknown gene

4. L-lysine transport in/out via proton symport (LYSt6)
   L-Lysine [extracellular space] + H+ [extracellular space] <=> L-Lysine [cytosol] + H+ [cytosol]
   Genes: EF0929

5. L-leucine transport in/out via proton symport (LEUt6)
   H+ [extracellular space] + L-Leucine [extracellular space] <=> L-Leucine [cytosol] + H+ [cytosol]
   Genes: EF0243 or (EF1255 and EF1254) or EF0179

6. L-histidine transport in via proton symport (HISt6)
   L-Histidine [extracellular space] + H+ [extracellular space] <=> H+ [cytosol] + L-Histidine [cytosol]
   Genes: unknown gene

7. L-glutamine transport via permease (GLNt6)
   L-Glutamine [extracellular space] + H+ [extracellular space] <=> H+ [cytosol] + L-Glutamine [cytosol]
   Genes: unknown gene